# Metabolic pathways - Sporothrix schenckii (part 7 of 10)
KEGG pathway ssck01100
Organism: Sporothrix schenckii (Eukaryotes > Fungi > Ascomycetes > Sordariomycetes)
The steps and any description are KEGG's general ones. This genome's genes are matched to them by orthology.

Further reactions
L-Cysteate <=> 3-Sulfopyruvate. L-Cysteate + 2-Oxoglutarate <=> 3-Sulfopyruvate + L-Glutamate (R02433, EC 2.6.1.1). Catalysed by aspartate aminotransferase, cytoplasmic: SPSK_07549, SPSK_07650; aspartate aminotransferase, mitochondrial: SPSK_03239.
Pyruvate <=> Mercaptopyruvate. Mercaptopyruvate + Thioredoxin <=> Hydrogen sulfide + Pyruvate + Thioredoxin disulfide (R03105, EC 2.8.1.2). Catalysed by thiosulfate/3-mercaptopyruvate sulfurtransferase: SPSK_03459.
3-Sulfinylpyruvate <=> 3-Sulfino-L-alanine. 3-Sulfino-L-alanine + 2-Oxoglutarate <=> 3-Sulfinylpyruvate + L-Glutamate (R02619, EC 2.6.1.1). Catalysed by aspartate aminotransferase, cytoplasmic: SPSK_07549, SPSK_07650; aspartate aminotransferase, mitochondrial: SPSK_03239.
3-Sulfino-L-alanine <=> L-Cysteine. L-Cysteine + Oxygen <=> 3-Sulfino-L-alanine (R00893, EC 1.13.11.20). Catalysed by cysteine dioxygenase: SPSK_07920.
L-Cysteine + [Enzyme]-cysteine <=> [Enzyme]-S-sulfanylcysteine. [Enzyme]-cysteine + L-Cysteine <=> [Enzyme]-S-sulfanylcysteine + L-Alanine (R07460, EC 2.8.1.7). Catalysed by cysteine desulfurase: SPSK_05109.
3-Sulfino-L-alanine <=> Hypotaurine. 3-Sulfino-L-alanine <=> Hypotaurine + CO2 (R02466, EC 4.1.1.15). Catalysed by glutamate decarboxylase: SPSK_01637, SPSK_04159.
Taurine <=> L-Cysteate. L-Cysteate <=> Taurine + CO2 (R01682, EC 4.1.1.15). Catalysed by glutamate decarboxylase: SPSK_01637, SPSK_04159.
Hypotaurine <=> Taurine. Hypotaurine + NADPH + H+ + Oxygen <=> Taurine + NADP+ + H2O (R12959, EC 1.8.1.-). Catalysed by dimethylaniline monooxygenase (N-oxide forming) / hypotaurine monooxygenase: SPSK_09027.
Pyruvate <=> (R)-Lactate. Pyruvate + (R)-2-Hydroxyglutarate <=> (R)-Lactate + 2-Oxoglutarate (R11593, EC 1.1.99.40). Catalysed by (R)-2-hydroxyglutarate---pyruvate transhydrogenase: SPSK_03231.
Mercaptopyruvate <=> L-Cysteine. L-Cysteine + 2-Oxoglutarate <=> Mercaptopyruvate + Glutamate (R00896, EC 2.6.1.1). Catalysed by aspartate aminotransferase, cytoplasmic: SPSK_07549, SPSK_07650; aspartate aminotransferase, mitochondrial: SPSK_03239.
Phosphoenolpyruvate <=> Pyruvate. Nucleoside triphosphate + Pyruvate <=> NDP + Phosphoenolpyruvate (R02320, EC 2.7.1.40). Catalysed by pyruvate kinase: SPSK_03249.
Glyoxylate <=> Glycolate. Glycolate + NAD+ <=> Glyoxylate + NADH + H+ (R00717, EC 1.1.1.26). Catalysed by glyoxylate reductase: SPSK_06422, SPSK_07683, SPSK_07753, SPSK_09517.
2-Oxoglutarate <=> Succinyl-CoA. 2-Oxoglutarate + CoA + NAD+ <=> Succinyl-CoA + CO2 + NADH + H+ (R08549, EC 1.2.1.105). Catalysed by 2-oxoglutarate dehydrogenase E1 component: SPSK_01410; dihydrolipoyl dehydrogenase: SPSK_00489; 2-oxoglutarate dehydrogenase E2 component (dihydrolipoamide succinyltransferase): SPSK_00516.
trans,trans-Farnesyl diphosphate <=> Squalene. 2 trans,trans-Farnesyl diphosphate + NADPH + H+ <=> Squalene + 2 Diphosphate + NADP+ (R06223, EC 2.5.1.21). Catalysed by farnesyl-diphosphate farnesyltransferase: SPSK_09158.
Lanosterol <=> 4,4-Dimethyl-5alpha-cholesta-8,14,24-trien-3beta-ol. Lanosterol + 6 Reduced ferredoxin + 6 H+ + 3 Oxygen <=> 4,4-Dimethyl-5alpha-cholesta-8,14,24-trien-3beta-ol + Formate + 6 Oxidized ferredoxin + 4 H2O (R12323, EC 1.14.15.36). Catalysed by sterol 14alpha-demethylase: SPSK_09044.
Zymosterol <=> 5alpha-Cholesta-7,24-dien-3beta-ol (R04804, EC 5.3.3.5). Catalysed by cholestenol Delta-isomerase: SPSK_04462.
Desmosterol <=> Cholesterol. Cholesterol + NADP+ <=> Desmosterol + H+ + NADPH (R01457, EC 1.3.1.72). Catalysed by Delta24-sterol reductase: SPSK_02409.
7-Dehydrodesmosterol <=> 7-Dehydrocholesterol. 7-Dehydrodesmosterol + NADPH + H+ <=> 7-Dehydrocholesterol + NADP+ (R07507, EC 1.3.1.72). Catalysed by Delta24-sterol reductase: SPSK_02409.
Succinate semialdehyde <=> 2,4-Dihydroxyhept-2-enedioate. Succinate semialdehyde + Pyruvate <=> 2,4-Dihydroxyhept-2-enedioate (R01647, EC 4.1.2.52). Catalysed by 4-hydroxy-2-oxoheptanedioate aldolase: SPSK_00573, SPSK_02568.
Lathosterol <=> 5alpha-Cholesta-7,24-dien-3beta-ol. Lathosterol + NADP+ <=> 5alpha-Cholesta-7,24-dien-3beta-ol + NADPH + H+ (R05703, EC 1.3.1.72). Catalysed by Delta24-sterol reductase: SPSK_02409.
2-Methylpropanoyl-CoA <=> 2-Methylprop-2-enoyl-CoA. 2-Methylpropanoyl-CoA + Acceptor <=> 2-Methylprop-2-enoyl-CoA + Reduced acceptor (R02661, EC 1.3.8.5, 1.3.8.7). Catalysed by acyl-CoA dehydrogenase: SPSK_00035, SPSK_01710, SPSK_05227; short-chain 2-methylacyl-CoA dehydrogenase: SPSK_09149.
2-Methylprop-2-enoyl-CoA <=> (S)-3-Hydroxyisobutyryl-CoA. 2-Methylprop-2-enoyl-CoA + H2O <=> (S)-3-Hydroxyisobutyryl-CoA (R04224, EC 4.2.1.17). Catalysed by enoyl-CoA hydratase: SPSK_09558.
(S)-3-Hydroxyisobutyryl-CoA <=> (S)-3-Hydroxyisobutyrate. (S)-3-Hydroxyisobutyryl-CoA + H2O <=> CoA + (S)-3-Hydroxyisobutyrate (R05064, EC 3.1.2.4). Catalysed by 3-hydroxyisobutyryl-CoA hydrolase: SPSK_04045.
(S)-3-Hydroxyisobutyrate <=> (S)-Methylmalonate semialdehyde. (S)-3-Hydroxyisobutyrate + NAD+ <=> (S)-Methylmalonate semialdehyde + NADH + H+ (R05066, EC 1.1.1.31). Catalysed by 3-hydroxyisobutyrate dehydrogenase: SPSK_07546; 3-hydroxyisobutyrate/3-hydroxypropionate dehydrogenase: SPSK_05342, SPSK_07755.
(S)-Methylmalonate semialdehyde <=> Propanoyl-CoA. (S)-Methylmalonate semialdehyde + CoA + NAD+ <=> Propanoyl-CoA + CO2 + NADH + H+ (R00935, EC 1.2.1.27). Catalysed by malonate-semialdehyde dehydrogenase (acetylating) / methylmalonate-semialdehyde dehydrogenase: SPSK_03220.
(S)-Methylmalonate semialdehyde <=> Methylmalonate. (S)-Methylmalonate semialdehyde + NAD+ + H2O <=> Methylmalonate + NADH + H+ (R03869, EC 1.2.1.3). Catalysed by aldehyde dehydrogenase (NAD+): SPSK_00262, SPSK_00777, SPSK_05230, SPSK_06251, SPSK_07521.
(S)-Methylmalonate semialdehyde <=> L-3-Aminoisobutanoate. L-3-Aminoisobutanoate + 2-Oxoglutarate <=> (S)-Methylmalonate semialdehyde + L-Glutamate (R04188, EC 2.6.1.22). Catalysed by 4-aminobutyrate aminotransferase / (S)-3-amino-2-methylpropionate transaminase: SPSK_05199.
2-Methylpropanoyl-CoA <=> [Dihydrolipoyllysine-residue (2-methylpropanoyl)transferase] S-(2-methylpropanoyl)dihydrolipoyllysine. 2-Methylpropanoyl-CoA + Enzyme N6-(dihydrolipoyl)lysine <=> CoA + [Dihydrolipoyllysine-residue (2-methylpropanoyl)transferase] S-(2-methylpropanoyl)dihydrolipoyllysine (R02662, EC 2.3.1.168). Catalysed by 2-oxoisovalerate dehydrogenase E2 component (dihydrolipoyl transacylase): SPSK_09017.
(9Z,12Z,15Z)-Octadecatrienoic acid <=> Phosphatidylcholine. Phosphatidylcholine + H2O <=> 1-Acyl-sn-glycero-3-phosphocholine + (9Z,12Z,15Z)-Octadecatrienoic acid (R07859, EC 3.1.1.4). Catalysed by TAG lipase / steryl ester hydrolase / phospholipase A2 / LPA acyltransferase: SPSK_06920; cytosolic phospholipase A2: SPSK_00697.
Phosphatidylcholine <=> Phosphatidate. Phosphatidylcholine + H2O <=> Phosphatidate + Choline (R01310, EC 3.1.4.4). Catalysed by phospholipase D1/2: SPSK_07004, SPSK_08272, SPSK_10977.
Phenylpyruvate <=> 2-Hydroxyphenylacetate. Phenylpyruvate + Oxygen <=> 2-Hydroxyphenylacetate + CO2 (R01372, EC 1.13.11.27). Catalysed by 4-hydroxyphenylpyruvate dioxygenase: SPSK_01720, SPSK_06441.
2-Phenylacetamide <=> Phenylacetic acid. 2-Phenylacetamide + H2O <=> Phenylacetic acid + Ammonia (R02540, EC 3.5.1.4). Catalysed by amidase: SPSK_00026, SPSK_05092, SPSK_06191, SPSK_08957, SPSK_10337.
3-Fumarylpyruvate <=> Fumarate + Pyruvate. 3-Fumarylpyruvate + H2O <=> Fumarate + Pyruvate (R01085, EC 3.7.1.5). Catalysed by acylpyruvate hydrolase: SPSK_09680.
L-Phenylalanine <=> 2-Phenylacetamide. L-Phenylalanine + Oxygen <=> 2-Phenylacetamide + CO2 (R00698, EC 1.11.1.21). Catalysed by catalase-peroxidase: SPSK_08703.
L-Phenylalanine <=> Phenethylamine. L-Phenylalanine <=> Phenethylamine + CO2 (R00699, EC 4.1.1.28). Catalysed by aromatic-L-amino-acid/L-tryptophan decarboxylase: SPSK_03252.
L-Tyrosine + 3,4-Dihydroxy-L-phenylalanine <=> Dopaquinone. 3,4-Dihydroxy-L-phenylalanine + L-Tyrosine + Oxygen <=> Dopaquinone + 3,4-Dihydroxy-L-phenylalanine + H2O (R02078, EC 1.14.18.1). Catalysed by tyrosinase: SPSK_03114, SPSK_03125, SPSK_06106, SPSK_06304, SPSK_06317, SPSK_06500.
Mandelonitrile <=> Prunasin. Prunasin + H2O <=> Mandelonitrile + D-Glucose (R02558, EC 3.2.1.21). Catalysed by beta-glucosidase: SPSK_07461; beta-glucosidase: SPSK_00418, SPSK_01027, SPSK_02203, SPSK_03994, SPSK_04915, SPSK_05940, SPSK_07030, SPSK_07147.
Prunasin <=> Amygdalin. Prunasin + D-Glucose <=> Amygdalin + H2O (R02985, EC 3.2.1.21). Catalysed by beta-glucosidase: SPSK_07461; beta-glucosidase: SPSK_00418, SPSK_01027, SPSK_02203, SPSK_03994, SPSK_04915, SPSK_05940, SPSK_07030, SPSK_07147.
Caffeate <=> Caffeoyl-CoA. ATP + Caffeate + CoA <=> AMP + Diphosphate + Caffeoyl-CoA (R01943, EC 6.2.1.12). Catalysed by 4-coumarate--CoA ligase: SPSK_00028, SPSK_06183, SPSK_08924.
Isoquercitrin <=> Rutin. Rutin + H2O <=> Isoquercitrin + beta-L-Rhamnose (R13063, EC 3.2.1.40). Catalysed by alpha-L-rhamnosidase: SPSK_01446, SPSK_03958.
Quercetin <=> Isoquercitrin. Isoquercitrin + H2O <=> Quercetin + beta-D-Glucose (R13065, EC 3.2.1.21). Catalysed by beta-glucosidase: SPSK_00418, SPSK_01027, SPSK_02203, SPSK_03994, SPSK_04915, SPSK_05940, SPSK_07030, SPSK_07147.
Ferulate <=> Feruloyl-CoA. ATP + Ferulate + CoA <=> AMP + Diphosphate + Feruloyl-CoA (R02194, EC 6.2.1.12). Catalysed by 4-coumarate--CoA ligase: SPSK_00028, SPSK_06183, SPSK_08924.
Sinapate <=> Sinapoyl-CoA. ATP + Sinapate + CoA <=> AMP + Diphosphate + Sinapoyl-CoA (R02221, EC 6.2.1.12). Catalysed by 4-coumarate--CoA ligase: SPSK_00028, SPSK_06183, SPSK_08924.
5-Hydroxyferulic acid <=> 5-Hydroxyferuloyl-CoA. 5-Hydroxyferulic acid + CoA + ATP <=> 5-Hydroxyferuloyl-CoA + AMP + Diphosphate (R06583, EC 6.2.1.12). Catalysed by 4-coumarate--CoA ligase: SPSK_00028, SPSK_06183, SPSK_08924.
4-Coumaryl alcohol <=> p-Hydroxyphenyl lignin (R04007, EC 1.11.1.21). Catalysed by catalase-peroxidase: SPSK_08703.
Coniferyl alcohol <=> Guaiacyl lignin (R02596, EC 1.11.1.21). Catalysed by catalase-peroxidase: SPSK_08703.
Sinapyl alcohol <=> Syringyl lignin (R03919, EC 1.11.1.21). Catalysed by catalase-peroxidase: SPSK_08703.
D-Ribulose 5-phosphate <=> D-Ribulose. ATP + D-Ribulose <=> ADP + D-Ribulose 5-phosphate (R01526, EC 2.7.1.47). Catalysed by D-ribulokinase: SPSK_08848.
GMP <=> GDP. GDP + H2O <=> GMP + Orthophosphate (R00328, EC 3.6.1.5). Catalysed by Golgi apyrase: SPSK_07107.
GDP <=> GTP. GTP + H2O <=> GDP + Orthophosphate (R00335, EC 3.6.1.5). Catalysed by Golgi apyrase: SPSK_07107.
Guanosine 3'-diphosphate 5'-triphosphate <=> Guanosine 3',5'-bis(diphosphate). Guanosine 3'-diphosphate 5'-triphosphate + H2O <=> Guanosine 3',5'-bis(diphosphate) + Orthophosphate (R03409, EC 3.6.1.11). Catalysed by exopolyphosphatase: SPSK_09253.
GDP <=> GTP. GTP + Pyruvate <=> GDP + Phosphoenolpyruvate (R00430, EC 2.7.1.40). Catalysed by pyruvate kinase: SPSK_03249.
GTP <=> 3',5'-Cyclic GMP. GTP <=> 3',5'-Cyclic GMP + Diphosphate (R00434, EC 4.6.1.1). Catalysed by adenylate cyclase: SPSK_08260.
Xanthosine 5'-phosphate <=> Xanthosine. Xanthosine 5'-phosphate + H2O <=> Xanthosine + Orthophosphate (R02719, EC 3.1.3.5). Catalysed by 5'/3'-nucleotidase: SPSK_07579.
1,7-Dimethylxanthine <=> 1,7-Dimethyluric acid. 1,7-Dimethylxanthine + Oxygen + H2O <=> 1,7-Dimethyluric acid + Hydrogen peroxide (R07977, EC 1.17.3.2). Catalysed by xanthine dehydrogenase/oxidase: SPSK_00201.
dGTP <=> dGMP. dGTP + H2O <=> dGMP + Diphosphate (R01855, EC 3.6.1.-). Catalysed by XTP/dITP diphosphohydrolase: SPSK_05570.
Deoxyguanosine <=> dGMP. dGMP + H2O <=> Deoxyguanosine + Orthophosphate (R01968, EC 3.1.3.5, 3.1.3.89). Catalysed by 5'/3'-nucleotidase: SPSK_07579; 5'-deoxynucleotidase: SPSK_03504, SPSK_05481.
Dihydrofolate <=> Folate. Dihydrofolate + NAD+ <=> Folate + NADH + H+ (R02235, EC 1.5.1.3). Catalysed by dihydrofolate reductase: SPSK_07926.
Folate <=> Tetrahydrofolate. Tetrahydrofolate + 2 NAD+ <=> Folate + 2 NADH + 2 H+ (R00937, EC 1.5.1.3). Catalysed by dihydrofolate reductase: SPSK_07926.
Tetrahydrofolate <=> 10-Formyltetrahydrofolate. 10-Formyltetrahydrofolate + H2O <=> Formate + Tetrahydrofolate (R00944, EC 3.5.1.10). Catalysed by formyltetrahydrofolate deformylase: SPSK_01900.
5,10-Methylenetetrahydrofolate <=> 5-Methyltetrahydrofolate. 5-Methyltetrahydrofolate + NADP+ <=> 5,10-Methylenetetrahydrofolate + NADPH + H+ (R01224, EC 1.5.1.53). Catalysed by methylenetetrahydrofolate reductase (NADPH): SPSK_03199, SPSK_05053.
Folinic acid <=> 5,10-Methenyltetrahydrofolate. ATP + Folinic acid + H+ <=> ADP + Orthophosphate + 5,10-Methenyltetrahydrofolate (R02301, EC 6.3.3.2). Catalysed by 5-formyltetrahydrofolate cyclo-ligase: SPSK_00582.
Tetrahydrofolate <=> 10-Formyltetrahydrofolate. L-Methionyl-tRNA + 10-Formyltetrahydrofolate <=> Tetrahydrofolate + N-Formylmethionyl-tRNA (R03940, EC 2.1.2.9). Catalysed by methionyl-tRNA formyltransferase: SPSK_01121.
Tetrahydrofolate <=> 5,10-Methenyltetrahydrofolate. 5'-Phosphoribosylglycinamide + 5,10-Methenyltetrahydrofolate + H2O <=> 5'-Phosphoribosyl-N-formylglycinamide + Tetrahydrofolate (R04326, EC 2.1.2.2). Catalysed by phosphoribosylglycinamide formyltransferase: SPSK_09795.
Folate <=> Tetrahydrofolate. Tetrahydrofolate + 2 NADP+ <=> Folate + 2 NADPH + 2 H+ (R00940, EC 1.5.1.3). Catalysed by dihydrofolate reductase: SPSK_07926.
Dihydrofolate <=> Folate. Dihydrofolate + NADP+ <=> Folate + NADPH + H+ (R02236, EC 1.5.1.3). Catalysed by dihydrofolate reductase: SPSK_07926.
Thiosulfate <=> Sulfite. Thiosulfate + Cyanide ion <=> Sulfite + Thiocyanate (R01931, EC 2.8.1.1). Catalysed by thiosulfate/3-mercaptopyruvate sulfurtransferase: SPSK_03459.
Sulfate <=> Adenylyl sulfate. ADP + Sulfate <=> Orthophosphate + Adenylyl sulfate (R00530, EC 2.7.7.5). Catalysed by sulfate adenylyltransferase (ADP) / ATP adenylyltransferase: SPSK_01191.
Adenylyl sulfate <=> P1,P4-Bis(5'-adenosyl)tetraphosphate. Adenylyl sulfate + ATP <=> Sulfate + P1,P4-Bis(5'-adenosyl)tetraphosphate (R01618, EC 2.7.7.53). Catalysed by sulfate adenylyltransferase (ADP) / ATP adenylyltransferase: SPSK_01191.
ADP <=> AMP. ADP + H2O <=> AMP + Orthophosphate (R00122, EC 3.6.1.5). Catalysed by Golgi apyrase: SPSK_07107.
AMP <=> Adenosine. ATP + Adenosine <=> ADP + AMP (R00185, EC 2.7.1.20). Catalysed by adenosine kinase: SPSK_06388.
AMP <=> Adenine. AMP + Diphosphate <=> Adenine + 5-Phospho-alpha-D-ribose 1-diphosphate (R00190, EC 2.4.2.7). Catalysed by adenine phosphoribosyltransferase: SPSK_00872.
P1,P4-Bis(5'-adenosyl)tetraphosphate <=> ADP. ADP + ATP <=> Orthophosphate + P1,P4-Bis(5'-adenosyl)tetraphosphate (R00126, EC 2.7.7.53). Catalysed by sulfate adenylyltransferase (ADP) / ATP adenylyltransferase: SPSK_01191.
ATP <=> 3',5'-Cyclic AMP. ATP <=> 3',5'-Cyclic AMP + Diphosphate (R00089, EC 4.6.1.1). Catalysed by adenylate cyclase: SPSK_08260.
dATP <=> dADP. dATP + Pyruvate <=> dADP + Phosphoenolpyruvate (R01138, EC 2.7.1.40). Catalysed by pyruvate kinase: SPSK_03249.
dADP <=> dAMP. ATP + dAMP <=> ADP + dADP (R01547, EC 2.7.4.3). Catalysed by adenylate kinase: SPSK_00302; adenylate kinase: SPSK_05558.
dAMP <=> Deoxyadenosine. dAMP + H2O <=> Deoxyadenosine + Orthophosphate (R02088, EC 3.1.3.5, 3.1.3.89). Catalysed by 5'/3'-nucleotidase: SPSK_07579; 5'-deoxynucleotidase: SPSK_03504, SPSK_05481.
Deoxyadenosine <=> Deoxyinosine. Deoxyadenosine + H2O <=> Deoxyinosine + Ammonia (R02556, EC 3.5.4.4). Catalysed by adenosine deaminase CECR1: SPSK_01515, SPSK_05110.
Sulfite <=> Sulfate. Sulfite + Oxygen + H2O <=> Sulfate + Hydrogen peroxide (R00533, EC 1.8.3.1). Catalysed by sulfite oxidase: SPSK_08657.
L-Methionine <=> L-Methionine S-oxide. L-Methionine + Thioredoxin disulfide + H2O <=> L-Methionine S-oxide + Thioredoxin (R02025, EC 1.8.4.14). Catalysed by L-methionine (R)-S-oxide reductase: SPSK_05553.
1-(5'-Phosphoribosyl)-5-amino-4-imidazolecarboxamide <=> 5-Amino-4-imidazolecarboxyamide. 1-(5'-Phosphoribosyl)-5-amino-4-imidazolecarboxamide + Diphosphate <=> 5-Amino-4-imidazolecarboxyamide + 5-Phospho-alpha-D-ribose 1-diphosphate (R04378, EC 2.4.2.7). Catalysed by adenine phosphoribosyltransferase: SPSK_00872.
Hypoxanthine <=> Adenine. Adenine + H2O <=> Hypoxanthine + Ammonia (R01244, EC 3.5.4.2). Catalysed by adenine deaminase: SPSK_04337.
Dimethylallyl diphosphate <=> tRNA containing 6-isopentenyladenosine. Dimethylallyl diphosphate + tRNA adenine <=> Diphosphate + tRNA containing 6-isopentenyladenosine (R01122, EC 2.5.1.75). Catalysed by tRNA dimethylallyltransferase: SPSK_06172.
3-Methyl-2-oxobutanoic acid <=> [Dihydrolipoyllysine-residue (2-methylpropanoyl)transferase] S-(2-methylpropanoyl)dihydrolipoyllysine. 3-Methyl-2-oxobutanoic acid + Enzyme N6-(lipoyl)lysine <=> [Dihydrolipoyllysine-residue (2-methylpropanoyl)transferase] S-(2-methylpropanoyl)dihydrolipoyllysine + CO2 (R01701, EC 1.2.4.4). Catalysed by 2-oxoisovalerate dehydrogenase E1 component subunit alpha: SPSK_01178; 2-oxoisovalerate dehydrogenase E1 component subunit beta: SPSK_09224.
2-Oxobutanoate <=> 2-(alpha-Hydroxypropyl)thiamine diphosphate. 2-Oxobutanoate + Thiamin diphosphate <=> 2-(alpha-Hydroxypropyl)thiamine diphosphate + CO2 (R10996, EC 1.2.4.4). Catalysed by 2-oxoisovalerate dehydrogenase E1 component subunit alpha: SPSK_01178; 2-oxoisovalerate dehydrogenase E1 component subunit beta: SPSK_09224.
2-(alpha-Hydroxypropyl)thiamine diphosphate <=> Enzyme N6-(S-propyldihydrolipoyl)lysine. 2-(alpha-Hydroxypropyl)thiamine diphosphate + Enzyme N6-(lipoyl)lysine <=> Enzyme N6-(S-propyldihydrolipoyl)lysine + Thiamin diphosphate (R10997, EC 1.2.4.4). Catalysed by 2-oxoisovalerate dehydrogenase E1 component subunit alpha: SPSK_01178; 2-oxoisovalerate dehydrogenase E1 component subunit beta: SPSK_09224.
(S)-3-Methyl-2-oxopentanoic acid <=> [Dihydrolipoyllysine-residue (2-methylpropanoyl)transferase] S-(2-methylbutanoyl)dihydrolipoyllysine. (S)-3-Methyl-2-oxopentanoic acid + Enzyme N6-(lipoyl)lysine <=> [Dihydrolipoyllysine-residue (2-methylpropanoyl)transferase] S-(2-methylbutanoyl)dihydrolipoyllysine + CO2 (R04225, EC 1.2.4.4). Catalysed by 2-oxoisovalerate dehydrogenase E1 component subunit alpha: SPSK_01178; 2-oxoisovalerate dehydrogenase E1 component subunit beta: SPSK_09224.
(S)-2-Methylbutanoyl-CoA <=> [Dihydrolipoyllysine-residue (2-methylpropanoyl)transferase] S-(2-methylbutanoyl)dihydrolipoyllysine. (S)-2-Methylbutanoyl-CoA + Enzyme N6-(dihydrolipoyl)lysine <=> CoA + [Dihydrolipoyllysine-residue (2-methylpropanoyl)transferase] S-(2-methylbutanoyl)dihydrolipoyllysine (R03174, EC 2.3.1.168). Catalysed by 2-oxoisovalerate dehydrogenase E2 component (dihydrolipoyl transacylase): SPSK_09017.
D-Fructose <=> D-Fructose 6-phosphate. ATP + D-Fructose <=> ADP + D-Fructose 6-phosphate (R00760, EC 2.7.1.1). Catalysed by hexokinase: SPSK_05149, SPSK_08793, SPSK_08897, SPSK_08921.
D-Fructose <=> D-Fructose 1-phosphate. ATP + D-Fructose <=> ADP + D-Fructose 1-phosphate (R00866, EC 2.7.1.3). Catalysed by ketohexokinase: SPSK_10998.
D-Fructose 1-phosphate <=> Glycerone phosphate. D-Fructose 1-phosphate <=> Glycerone phosphate + D-Glyceraldehyde (R02568, EC 4.1.2.13). Catalysed by fructose-bisphosphate aldolase, class II: SPSK_05365, SPSK_06486, SPSK_07851.
alpha-D-Glucose <=> beta-D-Glucose (R01602, EC 5.1.3.3). Catalysed by aldose 1-epimerase: SPSK_07726, SPSK_09287, SPSK_09340.
beta-D-Glucose <=> beta-D-Glucose 6-phosphate. ATP + beta-D-Glucose <=> ADP + beta-D-Glucose 6-phosphate (R01600, EC 2.7.1.1). Catalysed by hexokinase: SPSK_05149, SPSK_08793, SPSK_08897, SPSK_08921.
alpha-D-Glucose <=> Dextrin. Dextrin + H2O <=> D-Glucose + Dextrin (R01791, EC 3.2.1.10, 3.2.1.3). Catalysed by glucoamylase: SPSK_03169, SPSK_10517; oligo-1,6-glucosidase: SPSK_01589, SPSK_03188.
CTP <=> CMP. CTP + H2O <=> CMP + Diphosphate (R00515, EC 3.6.1.-). Catalysed by nucleoside triphosphate pyrophosphatase: SPSK_00862.
CMP <=> Cytidine. CMP + H2O <=> Cytidine + Orthophosphate (R00511, EC 3.1.3.5). Catalysed by 5'/3'-nucleotidase: SPSK_07579.
Cytidine <=> Uridine. Cytidine + H2O <=> Uridine + Ammonia (R01878, EC 3.5.4.5). Catalysed by cytidine deaminase: SPSK_05571.
Uridine <=> Uracil. Uridine + H2O <=> Uracil + D-Ribose (R01080, EC 3.2.2.3). Catalysed by uridine nucleosidase: SPSK_02529.
Uracil <=> Cytosine. Cytosine + H2O <=> Uracil + Ammonia (R00974, EC 3.5.4.1). Catalysed by cytosine/creatinine deaminase: SPSK_09765.
Malonate <=> Malonyl-CoA. ATP + Malonate + CoA <=> AMP + Diphosphate + Malonyl-CoA (R12300, EC 6.2.1.76, 6.2.1.-). Catalysed by malonyl-CoA/methylmalonyl-CoA synthetase: SPSK_05089.
Uracil <=> Pseudouridine 5'-phosphate. Uracil + D-Ribose 5-phosphate <=> Pseudouridine 5'-phosphate + H2O (R01055, EC 4.2.1.70). Catalysed by pseudouridylate synthase / pseudouridine kinase: SPSK_05955.
CMP <=> Cytidine. ATP + Cytidine <=> ADP + CMP (R00513, EC 2.7.1.48). Catalysed by uridine kinase: SPSK_07266.
CMP <=> Cytidine. UTP + Cytidine <=> UDP + CMP (R00516). Catalysed by uridine kinase: SPSK_07266.
CMP <=> Cytidine. GTP + Cytidine <=> GDP + CMP (R00517, EC 2.7.1.48). Catalysed by uridine kinase: SPSK_07266.
CMP <=> Cytidine. dATP + Cytidine <=> dADP + CMP (R01548). Catalysed by uridine kinase: SPSK_07266.
CMP <=> Cytidine. dGTP + Cytidine <=> dGDP + CMP (R02091). Catalysed by uridine kinase: SPSK_07266.
CMP <=> Cytidine. dCTP + Cytidine <=> dCDP + CMP (R02371). Catalysed by uridine kinase: SPSK_07266.
CMP <=> Cytidine. dUTP + Cytidine <=> dUDP + CMP (R02372). Catalysed by uridine kinase: SPSK_07266.
CTP <=> CDP. CTP + H2O <=> CDP + Orthophosphate (R00569, EC 3.6.1.5). Catalysed by Golgi apyrase: SPSK_07107.
CDP <=> CMP. ATP + CMP <=> ADP + CDP (R00512, EC 2.7.4.14). Catalysed by UMP-CMP kinase: SPSK_06620.
CDP <=> CMP. CDP + H2O <=> CMP + Orthophosphate (R00514, EC 3.6.1.5). Catalysed by Golgi apyrase: SPSK_07107.
UTP <=> UDP. UTP + H2O <=> UDP + Orthophosphate (R00159, EC 3.6.1.5). Catalysed by Golgi apyrase: SPSK_07107.
dUDP <=> dUMP. ATP + dUMP <=> ADP + dUDP (R02098, EC 2.7.4.9). Catalysed by dTMP kinase: SPSK_07886.
dUMP <=> dCMP. dCMP + H2O <=> dUMP + Ammonia (R01663, EC 3.5.4.12). Catalysed by dCMP deaminase: SPSK_09373.
L-Lysine <=> (3S)-3,6-Diaminohexanoate (R00461, EC 5.4.3.2). Catalysed by lysine 2,3-aminomutase: SPSK_02426.
D-Proline <=> 1-Pyrroline-2-carboxylate. D-Proline + Oxygen <=> 1-Pyrroline-2-carboxylate + Hydrogen peroxide (R02894, EC 1.4.3.3). Catalysed by D-amino-acid oxidase: SPSK_00810, SPSK_09289, SPSK_09377, SPSK_09463.
Cadaverine <=> 5-Aminopentanal. Cadaverine + H2O + Oxygen <=> 5-Aminopentanal + Ammonia + Hydrogen peroxide (R06740, EC 1.4.3.21). Catalysed by primary-amine oxidase: SPSK_00016, SPSK_00724, SPSK_03130, SPSK_07167.
(S)-2,3,4,5-Tetrahydropyridine-2-carboxylate <=> L-Pipecolate. L-Pipecolate + Oxygen <=> (S)-2,3,4,5-Tetrahydropyridine-2-carboxylate + Hydrogen peroxide (R02204, EC 1.5.3.7). Catalysed by sarcosine oxidase / L-pipecolate oxidase: SPSK_04256.
D-Serine <=> Pyruvate. D-Serine <=> Pyruvate + Ammonia (R00221, EC 4.3.1.18). Catalysed by D-serine ammonia-lyase: SPSK_09085.
L-Serine <=> Dehydroalanine. L-Serine <=> Dehydroalanine + H2O (R00590, EC 4.3.1.17). Catalysed by L-serine/L-threonine ammonia-lyase: SPSK_05364.
L-Serine <=> L-Cysteine. L-Serine + Hydrogen sulfide <=> L-Cysteine + H2O (R00891, EC 4.2.1.22). Catalysed by cystathionine beta-synthase: SPSK_06205.
L-Serine <=> 5,10-Methylenetetrahydromethanopterin. L-Serine + 5,6,7,8-Tetrahydromethanopterin <=> 5,10-Methylenetetrahydromethanopterin + Glycine + H2O (R09099, EC 2.1.2.1). Catalysed by glycine hydroxymethyltransferase: SPSK_00503, SPSK_08885.
UDP-N-acetyl-alpha-D-glucosamine <=> Chitin. UDP-N-acetyl-alpha-D-glucosamine + Chitin <=> UDP + Chitin (R02335, EC 2.4.1.16). Catalysed by chitin synthase: SPSK_00405, SPSK_04841, SPSK_06859, SPSK_06887, SPSK_06891, SPSK_06989, SPSK_08492.
Chitin <=> N-Acetyl-D-glucosamine. Chitin + H2O <=> N-Acetyl-D-glucosamine + Chitin (R01206, EC 3.2.1.14, 3.2.1.231). Catalysed by chitinase: SPSK_03133, SPSK_03323, SPSK_03442, SPSK_04244, SPSK_04361, SPSK_06400, SPSK_06919, SPSK_08410, SPSK_08829, SPSK_08949, SPSK_09309; exo-chitodextrinase (reducing end): SPSK_10522.
Chitin <=> Chitobiose. Chitin + H2O <=> Chitobiose + Chitin (R02334, EC 3.2.1.14). Catalysed by chitinase: SPSK_03133, SPSK_03323, SPSK_03442, SPSK_04244, SPSK_04361, SPSK_06400, SPSK_06919, SPSK_08410, SPSK_08829, SPSK_08949, SPSK_09309.
Chitobiose <=> N-Acetyl-D-glucosamine. Chitobiose + H2O <=> 2 N-Acetyl-D-glucosamine (R00022, EC 3.2.1.52). Catalysed by beta-N-acetylhexosaminidase: SPSK_08389; hexosaminidase: SPSK_08872.
Uroporphyrinogen I <=> Coproporphyrinogen I. Uroporphyrinogen I <=> Coproporphyrinogen I + 4 CO2 (R04972, EC 4.1.1.37). Catalysed by uroporphyrinogen decarboxylase: SPSK_06300.
Heme <=> Cytochrome c. Cytochrome c <=> Apocytochrome c + Heme (R02480, EC 4.4.1.17). Catalysed by cytochrome c heme-lyase: SPSK_03527, SPSK_07694.
Heme <=> Heme O. Heme + H2O + trans,trans-Farnesyl diphosphate <=> Heme O + Diphosphate (R07411, EC 2.5.1.141). Catalysed by heme o synthase: SPSK_08974.
Heme O <=> Heme A. Heme O + H2O + 2 Acceptor <=> Heme A + 2 Reduced acceptor (R07412, EC 1.17.99.9). Catalysed by heme a synthase: SPSK_01113.
L-Proline <=> Hydroxyproline. L-Proline + 2-Oxoglutarate + Oxygen <=> Hydroxyproline + Succinate + CO2 (R01252, EC 1.14.11.2). Catalysed by prolyl 4-hydroxylase: SPSK_07784, SPSK_09528.
Hydroxyproline <=> L-1-Pyrroline-3-hydroxy-5-carboxylate. Hydroxyproline + NAD+ <=> L-1-Pyrroline-3-hydroxy-5-carboxylate + NADH + H+ (R03291, EC 1.5.1.2). Catalysed by pyrroline-5-carboxylate reductase: SPSK_01783, SPSK_07857.
Hydroxyproline <=> L-1-Pyrroline-3-hydroxy-5-carboxylate. Hydroxyproline + NADP+ <=> L-1-Pyrroline-3-hydroxy-5-carboxylate + NADPH + H+ (R03293, EC 1.5.1.2). Catalysed by pyrroline-5-carboxylate reductase: SPSK_01783, SPSK_07857.
alpha-D-Ribose 1-phosphate <=> D-Ribose 5-phosphate (R01057, EC 5.4.2.2). Catalysed by phosphoglucomutase: SPSK_08927.
UMP <=> UTP. UTP + H2O <=> UMP + Diphosphate (R00662, EC 3.6.1.-). Catalysed by nucleoside triphosphate pyrophosphatase: SPSK_00862.
UMP <=> Uridine. UMP + H2O <=> Uridine + Orthophosphate (R00963, EC 3.1.3.5). Catalysed by 5'/3'-nucleotidase: SPSK_07579.
UMP <=> Uracil. UMP + Diphosphate <=> Uracil + 5-Phospho-alpha-D-ribose 1-diphosphate (R00966, EC 2.4.2.9). Catalysed by uracil phosphoribosyltransferase: SPSK_05433, SPSK_06574.
UMP <=> Uridine. UTP + Uridine <=> UDP + UMP (R00967). Catalysed by uridine kinase: SPSK_07266.
UMP <=> Uridine. GTP + Uridine <=> GDP + UMP (R00968, EC 2.7.1.48). Catalysed by uridine kinase: SPSK_07266.
UMP <=> Uridine. ITP + Uridine <=> IDP + UMP (R00970). Catalysed by uridine kinase: SPSK_07266.
UMP <=> Uridine. dGTP + Uridine <=> dGDP + UMP (R01880). Catalysed by uridine kinase: SPSK_07266.
UMP <=> Uridine. dTTP + Uridine <=> dTDP + UMP (R02097). Catalysed by uridine kinase: SPSK_07266.
UMP <=> Uridine. dCTP + Uridine <=> dCDP + UMP (R02327). Catalysed by uridine kinase: SPSK_07266.
UMP <=> Uridine. dUTP + Uridine <=> dUDP + UMP (R02332). Catalysed by uridine kinase: SPSK_07266.
Riboflavin <=> FMN. FMN + H2O <=> Riboflavin + Orthophosphate (R00548, EC 3.1.3.2). Catalysed by low molecular weight phosphotyrosine protein phosphatase: SPSK_09887.
Thiamin diphosphate <=> Thiamin triphosphate. Thiamin diphosphate + ADP <=> Thiamin triphosphate + AMP (R11319, EC 2.7.4.3). Catalysed by adenylate kinase: SPSK_00302.
